Model Exported from COBRA Toolbox (hongzhonglu/yeast_GEM_multi_omics_analysis): Lysine metabolism
Organism: Saccharomyces cerevisiae S288C
7 reactions and 10 genes.

1. 2-aminoadipate transaminase
   2-oxoadipic acid + L-glutamate <=> 2-oxoglutarate + L-2-aminoadipate  (cytoplasm)
   Genes: YER152C or ARO8 or BNA3

2. L-aminoadipate-semialdehyde dehydrogenase (NADPH)
   ATP + H+ + L-2-aminoadipate + NADPH => AMP + diphosphate + L-allysine + NADP(+)  (cytoplasm)
   Genes: LYS2 and LYS5

3. saccharopine dehydrogenase (NADP, L-glutamate forming)
   H+ + L-allysine + L-glutamate + NADPH => H2O + L-saccharopine + NADP(+)  (cytoplasm)
   Genes: LYS9

4. saccharopine dehydrogenase (NAD, L-lysine forming)
   H2O + L-saccharopine + NAD => 2-oxoglutarate + H+ + L-lysine + NADH  (cytoplasm)
   Genes: LYS1

5. 2-methylcitrate dehydratase
   homocitrate <=> but-1-ene-1,2,4-tricarboxylic acid + H2O  (cytoplasm)
   Genes: LYS4
   Note: MetaNetX ID curated (PR #220)

6. homoacontinate hydratase
   but-1-ene-1,2,4-tricarboxylic acid + H2O <=> homoisocitrate  (cytoplasm)
   Genes: ACO2 or LYS4

7. homoisocitrate dehydrogenase
   homoisocitrate + NAD => 2-oxoadipic acid + CO2 + NADH  (cytoplasm)
   Genes: LYS12
   Note: model.S(606,430) curated (PR #222)

Genes: YER152C, ARO8, BNA3, LYS4, ACO2, LYS12, LYS2, LYS5, LYS1, LYS9